One subsystem of filtered-Reactions.tbl (DriesClose/Validation-PaRMMoSaHN), a genome-scale metabolic model of an organism or community that the file does not name: 24 reactions and 2 genes.

reaction | equation | compartment | EC | gene rule | PMID
Succinyl-CoA:acetyl-CoA C-acyltransferase | CoA + 3-Oxoadipyl-CoA -> Acetyl-CoA + Succinyl-CoA | cytosol | 2.3.1.9, 2.3.1.16 | OCPOBL_18985 | -
acetyl-CoA:propanoyl-CoA 2-C-acetyltransferase | Acetyl-CoA + Propionyl-CoA <-> CoA + 2-Methylacetoacetyl-CoA | cytosol | 2.3.1.9, 2.3.1.16 | OCPOBL_18985 | -
butanoyl-CoA:acetyl-CoA C-butanoyltransferase | Acetyl-CoA + Butyryl-CoA <-> CoA + 3-Oxohexanoyl-CoA | cytosol | 2.3.1.9, 2.3.1.16 | OCPOBL_18985 | -
Octanoyl-CoA:acetyl-CoA C-acyltransferase | Acetyl-CoA + Octanoyl-CoA <-> CoA + 3-Oxodecanoyl-CoA | cytosol | 2.3.1.9, 2.3.1.16 | OCPOBL_18985 | -
myristoyl-CoA:acetylCoA C-myristoyltransferase | Acetyl-CoA + Myristoyl-CoA <-> CoA + 3-Oxopalmitoyl-CoA | cytosol | 2.3.1.9, 2.3.1.16 | OCPOBL_18985 | -
Decanoyl-CoA:acetyl-CoA C-acyltransferase | Acetyl-CoA + Decanoyl-CoA <-> CoA + 3-Oxododecanoyl-CoA | cytosol | 2.3.1.9, 2.3.1.16 | OCPOBL_18985 | -
Hexanoyl-CoA:acetyl-CoA C-acyltransferase | Acetyl-CoA + Hexanoyl-CoA <-> CoA + 3-Oxooctanoyl-CoA | cytosol | 2.3.1.9, 2.3.1.16 | OCPOBL_18985 | -
rxn03796 | CoA + Benzoyl acetyl-CoA <-> H+ + Acetyl-CoA + Benzoyl-CoA | cytosol | 2.3.1.9, 2.3.1.16 | OCPOBL_18985 | -
Acyl-CoA:acetyl-CoA C-acyltransferase | Acetyl-CoA + Acyl-CoA <-> CoA + 3-Oxoacyl-CoA | cytosol | 2.3.1.9, 2.3.1.16 | OCPOBL_18985 | -
Lauroyl-CoA:acetyl-CoA C-acyltransferase | Acetyl-CoA + Lauroyl-CoA <-> CoA + 3-Oxotetradecanoyl-CoA | cytosol | 2.3.1.9, 2.3.1.16 | OCPOBL_18985 | -
rxn07681 | Acetyl-CoA + OPC6-CoA <-> CoA + 3-Oxo-OPC8-CoA | cytosol | 2.3.1.9, 2.3.1.16 | OCPOBL_18985 | -
rxn07685 | Acetyl-CoA + OPC4-CoA <-> CoA + 3-Oxo-OPC6-CoA | cytosol | 2.3.1.9, 2.3.1.16 | OCPOBL_18985 | -
rxn07689 | Acetyl-CoA + (+)-7-Isojasmonic acid CoA <-> CoA + 3-Oxo-OPC4-CoA | cytosol | 2.3.1.9, 2.3.1.16 | OCPOBL_18985 | -
rxn07727 | Acetyl-CoA + (4Z,7Z,10Z,13Z,16Z,19Z)-Docosahexaenoyl-CoA <-> CoA + (6Z,9Z,12Z,15Z,18Z,21Z)-3-Oxotetracosahexa-6,9,12,15,18,21-enoyl-CoA | cytosol | 2.3.1.9, 2.3.1.16 | OCPOBL_18985 | -
rxn07743 | Acetyl-CoA + (4Z,7Z,10Z,13Z,16Z)-Docosapentaenoyl-CoA <-> CoA + (6Z,9Z,12Z,15Z,18Z)-3-Oxotetracosapenta-6,9,12,15,18-enoyl-CoA | cytosol | 2.3.1.9, 2.3.1.16 | OCPOBL_18985 | -
7-methyl-3-oxo-6-octenoyl-CoA:acetyl-CoA C-acyltransferase | CoA + 7-Methyl-3-oxo-6-octenoyl-CoA <-> Acetyl-CoA + 5-Methylhex-4-enoyl-CoA | cytosol | 2.3.1.9, 2.3.1.16 | OCPOBL_18985 | -
3-methylcrotonyl-CoA:acetyl-CoA C-acyltransferase | CoA + 5-Methyl-3-oxo-4-hexenoyl-CoA <-> H+ + Acetyl-CoA + Dimethylacryloyl-CoA | cytosol | 2.3.1.9, 2.3.1.16 | OCPOBL_18985 | -
Butanoyl-CoA:oxygen 2-oxidoreductase | Crotonyl-CoA + FADH2 -> H+ + Butyryl-CoA + FAD | cytosol | 1.3.8.1 | OCPOBL_18970 | -
2-Methylpropanoyl-CoA:oxygen 2,3-oxidoreductase | O2 + 2 Isobutyryl-CoA -> 2 H2O + 2 Methacrylyl-CoA | cytosol | 1.3.8.1 | OCPOBL_18970 | -
Hexanoyl-CoA:(acceptor) 2,3-oxidoreductase | H+ + FAD + Hexanoyl-CoA <-> FADH2 + (2E)-Hexenoyl-CoA | cytosol | 1.3.8.1 | OCPOBL_18970 | -
acetyl-CoA C-acyltransferase, putative / 3-ketoacyl-CoA thiolase, putative | CoA + 3alpha,7alpha-Dihydroxy-5beta-24-oxocholestanoyl-CoA -> Propionyl-CoA + Chenodeoxyglycocholoyl-CoA | cytosol | 2.3.1.9, 2.3.1.16 | OCPOBL_18985 | -
3-ketoacyl-CoA thiolase | CoA + 3-Oxostearoyl-CoA -> H+ + Acetyl-CoA + Palmitoyl-CoA | cytosol | 2.3.1.9, 2.3.1.16 | OCPOBL_18985 | -
2-methyl-branched-chain-acyl-CoA:NAD+ 2-oxidoreductase | H+ + NADH + Tiglyl-CoA -> NAD + 2-Methylbutyryl-CoA | cytosol | 1.3.8.5, 1.3.1.52 | OCPOBL_18970 | -
(S)-2-methylbutanoyl-CoA:oxygen 2,3-oxidoreductase | O2 + 2 2-Methylbutyryl-CoA -> 2 H2O + 2 Tiglyl-CoA | cytosol | 1.3.8.1 | OCPOBL_18970 | -

Genes: OCPOBL_18985, OCPOBL_18970

Subsystem: valproate beta-oxidation